Pyruvate metabolism in Homo sapiens
Subsystem of blankName (saracardoso/Metabolic_Models), a genome-scale metabolic model of Homo sapiens. It holds 33 reactions and 47 genes.

1. MAR01568, EC 1.2.1.4, 1.2.1.5
   acetaldehyde + H2O + NAD+ -> acetate + 2 H+ + NADH  (cytosol)
   Genes: ALDH3B1 or ALDH3A1 or ALDH3B2 or ALDH1A3
   Evidence: PMID 11790142, 2060039, 2549038, 4387261, 8155713, 8328987 Closed in the default model.

2. MAR04087, EC 1.1.1.38, 1.1.1.39
   malate + NAD+ -> CO2 + NADH + pyruvate  (mitochondria)
   Genes: ME2 or ME3
   Evidence: PMID 15989682, 16171388, 4407365, 4778267, 7757881, 8106447

3. MAR04143, EC 6.4.1.1
   ATP + HCO3- + pyruvate -> ADP + H+ + OAA + Pi  (mitochondria)
   Genes: PC
   Evidence: PMID 12437512, 7918683 Closed in the default model.

4. MAR04103, EC 4.1.1.32
   GTP + OAA -> CO2 + GDP + PEP  (mitochondria)
   Genes: PCK2
   Evidence: PMID 11851336, 14505680, 728402, 8325643, 8645161 Closed in the default model.

5. MAR04280, EC 1.1.1.27
   H+ + NADH + pyruvate -> L-lactate + NAD+  (mitochondria)
   Genes: LDHB or LDHA or UEVLD or LDHC or LDHAL6A or LDHAL6B
   Evidence: PMID 12042361, 17045662, 7449128, 9927705, 18253497 Closed in the default model.

6. MAR04089, EC 1.1.1.38, 1.1.1.40
   malate + NADP+ -> CO2 + NADPH + pyruvate  (cytosol)
   Genes: RWDD2A or ME1
   Evidence: PMID 15989682, 16171388, 1935931, 4407365, 4778267, 7757881, 8106447 Closed in the default model.

7. MAR08512, EC 1.1.2.4
   D-lactate + NAD+ <-> H+ + NADH + pyruvate  (cytosol)
   Genes: LDHD

8. MAR04091, EC 1.1.1.38, 1.1.1.40
   malate + NADP+ -> CO2 + NADPH + pyruvate  (mitochondria)
   Genes: ME2 or ME3
   Evidence: PMID 15989682, 16171388, 1935931, 4407365, 4778267, 7757881, 8106447

9. MAR04093, EC 3.1.2.1
   acetyl-CoA + H2O -> acetate + CoA + H+  (cytosol)
   Genes: ACOT12
   Evidence: PMID 11322891, 12545200, 16951743, 34392, 6151837, 7696329 Closed in the default model.

10. MAR04095, EC 3.1.2.1
   acetyl-CoA + H2O -> acetate + CoA + H+  (mitochondria)
   Genes: ACOT12
   Evidence: PMID 11322891, 12545200, 16951743, 34392, 6151837, 7696329 Closed in the default model.

11. MAR04101, EC 4.1.1.32
   GTP + OAA -> CO2 + GDP + PEP  (cytosol)
   Genes: PCK1
   Evidence: PMID 11851336, 14505680, 728402, 8325643, 8645161 Closed in the default model.

12. MAR04193, EC 2.7.1.40
   CDP + H+ + PEP -> CTP + pyruvate  (cytosol)
   Genes: PKM or PKLR
   Evidence: PMID 1009117, 7154942 Closed in the default model.

13. MAR08498
   acetone + H+ + NADPH + O2 -> H2O + hydroxyacetone + NADP+  (cytosol)
   Genes: CYP2E1 Closed in the default model.

14. MAR08499
   H+ + hydroxyacetone + NADPH + O2 -> 2 H2O + methylglyoxal + NADP+  (cytosol)
   Genes: CYP2E1 Closed in the default model.

15. MAR03853, EC 4.4.1.5
   GSH + methylglyoxal -> (R)-S-lactoylglutathione  (cytosol)
   Genes: GLO1 or GLOD4

16. MAR03857, EC 3.1.2.6
   (R)-S-lactoylglutathione + H2O -> D-lactate + GSH + H+  (cytosol)
   Genes: HAGH or HAGHL

17. MAR03859, EC 1.1.2.4
   D-lactate [cytosol] + 2 ferricytochrome C [mitochondria] -> 2 ferrocytochrome C [mitochondria] + 2 H+ [cytosol] + pyruvate [cytosol]
   Genes: LDHD or CYB5D1 Closed in the default model.

18. MAR08502, EC 1.1.1.1
   (R)-S-lactoylglutathione + H+ + NADH <-> D-lactaldehyde + GSH + NAD+  (cytosol)
   Genes: ADHFE1 or ADH6 or ADH1A or ADH7 or ADH1B or ADH5 or ADH4 or ADH1C

19. MAR08504, EC 1.2.1.3
   D-lactaldehyde + H2O + NAD+ -> D-lactate + 2 H+ + NADH  (cytosol)
   Genes: ALDH3A2 or ALDH2 or ALDH1B1 or ALDH9A1 or ALDH7A1 Closed in the default model.

20. MAR08509, EC 1.1.1.21, 1.1.1.2
   D-lactaldehyde + H+ + NADPH -> NADP+ + propane-1,2-diol  (cytosol)
   Genes: AKR7A2 or AKR1B1 or AKR1A1

21. MAR08507
   NAD+ + propane-1,2-diol -> D-lactaldehyde + H+ + NADH  (cytosol)
   Genes: ADHFE1 or ADH6 or PTGR3 or ADH1A or ADH7 or ADH1B or ADH5 or ADH4 or ADH1C

22. MAR08508
   NAD+ + propane-1,2-diol -> H+ + lactaldehyde + NADH  (cytosol)
   Genes: ADHFE1 or ADH6 or PTGR3 or ADH1A or ADH7 or ADH1B or ADH5 or ADH4 or ADH1C Closed in the default model.

23. MAR03855, EC 1.1.1.21
   H+ + lactaldehyde + NADPH -> NADP+ + propane-1,2-diol  (cytosol)
   Genes: AKR1B1 or AKR1B10 Closed in the default model.

24. MAR08503, EC 1.2.1.4, 1.2.1.5
   H2O + lactaldehyde + NAD+ -> 2 H+ + L-lactate + NADH  (cytosol)
   Genes: ALDH3B1 or ALDH3A2 or ALDH3A1 or ALDH3B2 or ALDH9A1 or ALDH7A1 or ALDH1A3 Closed in the default model.

25. MAR08514, EC 1.1.2.4
   2 ferricytochrome C [mitochondria] + L-lactate [cytosol] -> 2 ferrocytochrome C [mitochondria] + 2 H+ [cytosol] + pyruvate [cytosol]
   Genes: LDHD or CYB5D1 Closed in the default model.

26. MAR03854, EC 1.1.1.21
   H+ + methylglyoxal + NADH -> lactaldehyde + NAD+  (cytosol)
   Genes: AKR1B1 or AKR1B10 Closed in the default model.

27. MAR08497, EC 1.1.1.21, 1.1.1.2
   H+ + methylglyoxal + NADPH -> hydroxyacetone + NADP+  (cytosol)
   Genes: AKR7A2 or AKR1B1 or AKR1A1

28. MAR08500, EC 1.1.1.21, 1.1.1.2
   H+ + hydroxyacetone + NADPH -> NADP+ + propane-1,2-diol  (cytosol)
   Genes: AKR7A2 or AKR1B1 or AKR1A1

29. MAR08501, EC 1.1.1.79, 1.1.1.81
   H+ + methylglyoxal + NADPH -> D-lactaldehyde + NADP+  (cytosol)
   Genes: GRHPR Closed in the default model.

30. MAR08506, EC 1.2.1.3
   H2O + lactaldehyde + NAD+ -> 2 H+ + L-lactate + NADH  (mitochondria)
   Genes: ALDH3A2 or ALDH2 or ALDH1B1 or ALDH9A1 or ALDH7A1 Closed in the default model.

31. MAR08511, EC 3.1.2.6
   (R)-S-lactoylglutathione + H2O -> D-lactate + GSH + H+  (mitochondria)
   Genes: HAGH or HAGHL

32. MAR08516
   DHAP -> methylglyoxal + Pi  (cytosol)
   Genes: AUH

33. MAR08517, EC 4.2.3.3
   GAP -> methylglyoxal + Pi  (cytosol) Closed in the default model.